Ubiquinone and other terpenoid-quinone biosynthesis in Salmonella typhimurium (strain ATCC 68169 / UK-1)
Subsystem of Path2Models BMID000000140576, a genome-scale metabolic model of Salmonella typhimurium (strain ATCC 68169 / UK-1). It holds 29 reactions and 33 genes.
The model assigns no subsystems; reactions are grouped by the KEGG pathway of their KEGG reaction, so a group may be only a fragment of its pathway. Arrows are two-way because the pipeline did not curate directions.

- H2O + 1,4-dihydroxy-2-naphthoyl-CoA(4-) <-> H(+) + 4-(2'-carboxyphenyl)-4-oxobutyryl-CoA in the intracellular. 4-(2-carboxyphenyl)-4-oxobutanoyl-CoA dehydratase (cyclizing) (EC 4.1.3.36), encoded by STMUK_2337 or MetaCyc_GH9O_672_MONOMER.
- diphosphate(3-) + AMP + 4-(2'-carboxyphenyl)-4-oxobutyryl-CoA <-> CoA + 2-succinatobenzoate + ATP in the intracellular. O-Succinylbenzoate:CoA ligase (AMP-forming) (EC 6.2.1.26), encoded by STMUK_2335 or MetaCyc_GH9O_674_MONOMER.
- 2-succinatobenzoate + H2O <-> (1R,6R)-2-(3-carboxylatopropanoyl)-6-hydroxycyclohexa-2,4-diene-1-carboxylate in the intracellular. (1R,6R)-6-hydroxy-2-succinylcyclohexa-2,4-diene-1-carboxylate hydrolyase (2-succinylbenzoate-forming) (EC 4.2.1.113), encoded by STMUK_2336 or MetaCyc_GH9O_673_MONOMER.
- (1R,6R)-2-(3-carboxylatopropanoyl)-6-hydroxycyclohexa-2,4-diene-1-carboxylate + pyruvate <-> 2-succinyl-5-enolpyruvyl-6-hydroxy-3-cyclohexene-1-carboxylate in the intracellular. 2-succinyl-6-hydroxy-2,4-cyclohexadiene-1-carboxylate synthase (EC 4.2.99.20), encoded by STMUK_2338 or MetaCyc_GH9O_671_MONOMER.
- H(+) + 2-oxoglutarate + isochorismate(2-) <-> CO(2) + 2-succinyl-5-enolpyruvyl-6-hydroxy-3-cyclohexene-1-carboxylate in the intracellular. 2-succinyl-5-enolpyruvyl-6-hydroxy-3-cyclohexene-1-carboxylate synthase (EC 2.2.1.9), encoded by STMUK_2339 or MetaCyc_GH9O_670_MONOMER.
- H(+) + 4-Hydroxy-3-polyprenylbenzoate <-> CO(2) + 2-Polyprenylphenol in the intracellular. 4-hydroxy-3-polyprenylbenzoate carboxy-lyase (EC 4.1.1.-), encoded by STMUK_2386 or STMUK_2910 or STMUK_3963.
- H2O + NADP(+) + 2-Polyprenyl-6-hydroxyphenol <-> H(+) + dioxygen + 2-Polyprenylphenol + NADPH in the intracellular. 2-polyprenylphenol,NADPH:oxygen oxidoreductase (6-hydroxylating), encoded by STMUK_3957.
- 3-(all-trans-octaprenyl)benzene-1,2-diol + H2O + NADP(+) <-> H(+) + 2-octaprenylphenol + dioxygen + NADPH in the intracellular. R04987 (EC 1.14.13.-), encoded by STMUK_3957 or MetaCyc_GH9O_4918_MONOMER.
- H(+) + 4-hydroxy-3-octaprenylbenzoate <-> CO(2) + 2-octaprenylphenol in the intracellular. 3-octaprenyl-4-hydroxybenzoate carboxy-lyase (EC 4.1.1.-), encoded by STMUK_2386 or STMUK_2910 or STMUK_3963 or MetaCyc_GH9O_613_MONOMER or MetaCyc_GH9O_4925_MONOMER.
- 1,4-dihydroxy-2-naphthoate + all-trans-Octaprenyl diphosphate <-> diphosphate(3-) + CO(2) + 2-Demethylmenaquinone in the intracellular. all-trans-polyprenyl diphosphate:1,4-dihydroxy-2-naphthoate polyprenyltransferase (EC 2.5.1.74), encoded by STMUK_4075.
- H(+) + S-adenosyl-L-homocysteine + Menaquinone <-> S-adenosyl-L-methionine + 2-Demethylmenaquinone in the intracellular. S-adenosyl-L-methione:demethylmenaquinone methyltransferase (EC 2.1.1.163), encoded by STMUK_3955.
- H(+) + S-adenosyl-L-homocysteine + 2-Polyprenyl-6-methoxyphenol <-> S-adenosyl-L-methionine + 2-Polyprenyl-6-hydroxyphenol in the intracellular. S-adenosyl-L-methionine:3-polyprenylcatechol 1-O-methyltransferase (EC 2.1.1.222), encoded by STMUK_2306.
- H(+) + 2-methoxy-6-(all-trans-octaprenyl)phenol + S-adenosyl-L-homocysteine <-> S-adenosyl-L-methionine + 3-(all-trans-octaprenyl)benzene-1,2-diol in the intracellular. S-adenosyl-L-methionine:3-(all-trans-octaprenyl)benzene-1,2-diol 2-O-methyltransferase (EC 2.1.1.222, 2.1.1.64), encoded by STMUK_2306 or MetaCyc_GH9O_708_MONOMER.
- S-adenosyl-L-homocysteine + Ubiquinone <-> S-adenosyl-L-methionine + 2-Polyprenyl-3-methyl-5-hydroxy-6-methoxy-1,4-benzoquinone in the intracellular. R08781 (EC 2.1.1.114, 2.1.1.64), encoded by STMUK_2306.
- H2O + NADP(+) + 2-Polyprenyl-3-methyl-5-hydroxy-6-methoxy-1,4-benzoquinone <-> H(+) + dioxygen + NADPH + 2-Polyprenyl-3-methyl-6-methoxy-1,4-benzoquinone in the intracellular. R08775 (EC 1.14.13.-), encoded by STMUK_0676.
- S-adenosyl-L-homocysteine + 2-Polyprenyl-3-methyl-6-methoxy-1,4-benzoquinone <-> S-adenosyl-L-methionine + 2-Polyprenyl-6-methoxy-1,4-benzoquinone in the intracellular. R08774 (EC 2.1.1.201), encoded by STMUK_3955.
- H2O + 2-Polyprenyl-6-methoxy-1,4-benzoquinone <-> dioxygen + 2-Polyprenyl-6-methoxyphenol in the intracellular. R08773 (EC 1.14.13.-), encoded by STMUK_3045.
- 2-methoxy-6-(all-trans-octaprenyl)phenol + dioxygen + NADPH <-> 6-methoxy-2-octaprenyl-1,4-benzoquinone + H2O + NADP(+) in the intracellular. R04989 (EC 1.14.13.-), encoded by STMUK_3045.
- H(+) + S-adenosyl-L-homocysteine + 2-Octaprenyl-3-methyl-6-methoxy-1,4-benzoquinone <-> S-adenosyl-L-methionine + 6-methoxy-2-octaprenyl-1,4-benzoquinone in the intracellular. methyltransferase (EC 2.1.1.163, 2.1.1.201), encoded by STMUK_3955.
- H(+) + S-adenosyl-L-homocysteine + Ubiquinone-8 <-> S-adenosyl-L-methionine + 5-hydroxy-6-methoxy-3-methyl-2-octaprenyl-1,4-benzoquinone in the intracellular. R05614 (EC 2.1.1.64), encoded by STMUK_2306.
- H2O + NADP(+) + 5-hydroxy-6-methoxy-3-methyl-2-octaprenyl-1,4-benzoquinone <-> H(+) + dioxygen + NADPH + 2-Octaprenyl-3-methyl-6-methoxy-1,4-benzoquinone in the intracellular. 2-Octaprenyl-3-methyl-6-methoxy-1,4-benzoquinone ,NADPH2:oxygen oxidoreductase (EC 1.14.13.-), encoded by STMUK_0676.
- H(+) + Phylloquinone + S-adenosyl-L-homocysteine <-> S-adenosyl-L-methionine + demethylphylloquinone in the intracellular. R06859 (EC 2.1.1.163), encoded by STMUK_3955.
- 1,4-dihydroxy-2-naphthoate + Phytyl diphosphate <-> diphosphate(3-) + CO(2) + demethylphylloquinone in the intracellular. R06858 (EC 2.5.1.-), encoded by STMUK_4075.
- H(+) + diphosphate(3-) + 4-Hydroxy-3-polyprenylbenzoate <-> 4-hydroxybenzoate + all-trans-Polyprenyl diphosphate in the intracellular. Polyisopentenylpyrolinate:4-hydroxybenzoate nonaprenyltransferase (EC 2.5.1.-, 2.5.1.39), encoded by STMUK_4219.
- 4-hydroxybenzoate + pyruvate <-> chorismate(2-) in the intracellular. chorismate pyruvate-lyase (4-hydroxybenzoate-forming) (EC 4.1.3.40), encoded by STMUK_4218 or MetaCyc_GH9O_5205_MONOMER.
- chorismate(2-) <-> isochorismate(2-) in the intracellular. chorismate hydroxymutase (EC 5.4.4.2, 5.4.99.6), encoded by STMUK_0600 or STMUK_2340 or MetaCyc_GH9O_669_MONOMER or MetaCyc_GH9O_2961_MONOMER.
- 4-hydroxybenzoate + all-trans-Octaprenyl diphosphate <-> diphosphate(3-) + 4-hydroxy-3-octaprenylbenzoate in the intracellular. all-trans-octaprenyl-diphosphate:4-hydroxybenzoate 3-octaprenyltransferase (EC 2.5.1.-, 2.5.1.39), encoded by STMUK_4219 or MetaCyc_GH9O_5206_MONOMER.
- 2-oxoglutarate + L-tyrosine zwitterion <-> 3-(4-hydroxyphenyl)pyruvate + L-glutamate in the intracellular. L-tyrosine:2-oxoglutarate aminotransferase (EC 2.6.1.1, 2.6.1.5, 2.6.1.57, 2.6.1.9), encoded by STMUK_2103 or STMUK_4233.
- H2O + 1,4-dihydroxy-2-naphthoyl-CoA(4-) <-> H(+) + CoA + 1,4-dihydroxy-2-naphthoate in the intracellular. 1,4-dihydroxy-2-naphthoyl-CoA hydrolase (EC 3.1.2.28), no gene assigned.